Path2Models BMID000000141479: Cyanoamino acid metabolism
Organism: Helicobacter pylori (strain J99 / ATCC 700824)
6 reactions and 7 genes.
The model assigns no subsystems; reactions are grouped by the KEGG pathway of their KEGG reaction, so a group may be only a fragment of its pathway. Arrows are two-way because the pipeline did not curate directions.

1. 5,10-Methylenetetrahydrofolate:glycine hydroxymethyltransferase (MNXR2619_i), EC 2.1.2.1
   (6R)-5,10-methylenetetrahydrofolate + H2O + glycine <=> L-serine + (6S)-5,6,7,8-tetrahydrofolate  (intracellular)
   Genes: jhp0171 or MetaCyc_GJB9_178_MONOMER

2. (5-Glutamyl)-peptide:amino-acid 5-glutamyltransferase (MNXR41383_i), EC 2.3.2.2
   H2O + gamma-Glutamyl-beta-cyanoalanine <=> H(+) + 3-cyano-L-alaninate + L-glutamate  (intracellular)
   Genes: jhp1046

3. gamma-Glutamyl-beta-aminopropiononitrile amidohydrolase (MNXR59575_i), EC 2.3.2.2
   H2O + gamma-glutamyl-beta-aminopropiononitrile <=> β-aminopropionitrile + L-glutamate  (intracellular)
   Genes: jhp1046

4. Formamide amidohydrolase (MNXR2273_i), EC 3.5.1.49
   formamide + H2O <=> NH4(+) + formate  (intracellular)
   Genes: jhp1159 or MetaCyc_GJB9_1195_MONOMER

5. L-Asparagine amidohydrolase (MNXR842_i), EC 3.5.1.1, 3.5.1.38, 3.5.5.4
   NH4(+) + L-aspartate(1-) <=> L-asparagine zwitterion + H2O  (intracellular)
   Genes: jhp0661 or MetaCyc_GJB9_672_MONOMER

6. L-aspartate:ammonia ligase (AMP-forming) (MNXR844_i), EC 6.3.1.1, 6.3.5.4
   H(+) + diphosphate(3-) + AMP + L-asparagine zwitterion <=> NH4(+) + ATP + L-aspartate(1-)  (intracellular)
   Genes: jhp0661

Genes: jhp0661, MetaCyc_GJB9_672_MONOMER, jhp0171, MetaCyc_GJB9_178_MONOMER, jhp1046, jhp1159, MetaCyc_GJB9_1195_MONOMER